AGORA2 Enterococcus faecium E1050: Purine catabolism
Organism: Enterococcus faecium E1050
8 reactions and 7 genes.

1. 5aizc decarboxylase, EC 4.1.1.21
   5-amino-1-(5-phospho-D-ribosyl)imidazole-4-carboxylate + proton -> 5-amino-1-(5-phospho-D-ribosyl)imidazole + Carbon dioxide  (cytosol)
   Genes: (OGQ_RS10670 and OGQ_RS10675) or OGQ_RS10670 or OGQ_RS10675

2. adenosine hydrolase, EC 3.2.2.8
   Adenosine + Water -> Adenine + D-ribose  (cytosol)
   Genes: OGQ_RS11475

3. Purine-Nucleoside Phosphorylase (Deoxyadenosine), EC 2.4.2.1
   2-deoxyadenosine + hydrogenphosphate <-> 2-Deoxy-D-ribose 1-phosphate + Adenine  (cytosol)
   Genes: OGQ_RS03805 or OGQ_RS03800

4. Purine-Nucleoside Phosphorylase (Deoxyguanosine), EC 2.4.2.1, 2.4.2.4
   Deoxyguanosine + hydrogenphosphate <-> 2-Deoxy-D-ribose 1-phosphate + Guanine  (cytosol)
   Genes: OGQ_RS03805 or OGQ_RS03800

5. Purine-Nucleoside Phosphorylase (Deoxyinosine), EC 2.4.2.1, 2.4.2.4
   Deoxyinosine + hydrogenphosphate <-> 2-Deoxy-D-ribose 1-phosphate + Hypoxanthine  (cytosol)
   Genes: OGQ_RS03800 or OGQ_RS03805

6. Purine-Nucleoside Phosphorylase (Inosine), EC 2.4.2.1, 2.4.2.15
   Inosine + hydrogenphosphate <-> Hypoxanthine + alpha-D-Ribose 1-phosphate  (cytosol)
   Genes: OGQ_RS03805 or OGQ_RS03800

7. Purine-Nucleoside Phosphorylase (Guanosine), EC 2.4.2.1, 2.4.2.15
   Guanosine + hydrogenphosphate <-> Guanine + alpha-D-Ribose 1-phosphate  (cytosol)
   Genes: OGQ_RS03805 or OGQ_RS03800

8. xanthine phosphoribosyltransferase, EC 2.4.2.22, 2.4.2.8
   5-Phospho-alpha-D-ribose 1-diphosphate + Xanthine -> Diphosphate + Xanthosine 5-phosphate  (cytosol)
   Genes: OGQ_RS15400 or OGQ_RS10685

Genes: OGQ_RS10670, OGQ_RS10675, OGQ_RS11475, OGQ_RS03805, OGQ_RS03800, OGQ_RS15400, OGQ_RS10685